Nostoc-punctiforme (paromita98/RECONSTRUCTION-OF-GENOME-SCALE-METABOLIC-MODEL): tricin biosynthesis
Organism: Nostoc punctiforme
7 reactions.

1. flavonoid,NADPH:oxygen oxidoreductase (3'-hydroxylating) (rxn01765_c0), EC 1.14.14.82, 1.14.13.21
   H+ + O2 + NADPH + Naringenin -> H2O + NADP + Eriodictyol  (cytosol)
   KEGG R02442; MetaNetX MNXR107508

2. flavonoid,NADPH:oxygen oxidoreductase (3'-hydroxylating) (rxn02239_c0), EC 1.14.14.82, 1.14.13.21
   H+ + O2 + NADPH + Aromadendrin -> H2O + NADP + Taxifolin  (cytosol)
   KEGG R03124; MetaNetX MNXR107964

3. flavonoid,NADPH:oxygen oxidoreductase (3'-hydroxylating) (rxn04392_c0), EC 1.14.14.82, 1.14.13.21
   H+ + O2 + NADPH + Apigenin -> H2O + NADP + Luteolin  (cytosol)
   KEGG R06537; MetaNetX MNXR110330

4. S-Adenosyl-L-methionine:5,7,3',4'-tetrahydroxyflavone 3'-O-methyltransferase (rxn02561_c0), EC 2.1.1.42
   S-Adenosyl-L-methionine + Luteolin <-> H+ + S-Adenosyl-homocysteine + Chrysoeriol  (cytosol)
   KEGG R03587; MetaNetX MNXR108274

5. flavonoid,NADPH:oxygen oxidoreductase (3'-hydroxylating) (rxn04393_c0), EC 1.14.14.82, 1.14.13.21
   O2 + NADPH + Luteolin -> H2O + NADP + Quercetin  (cytosol)

6. flavonoid,NADPH:oxygen oxidoreductase (3'-hydroxylating) (rxn07792_c0), EC 1.14.14.82, 1.14.13.21
   H+ + O2 + NADPH + Liquiritigenin -> H2O + NADP + Butin  (cytosol)
   KEGG R08002; MetaNetX MNXR111585

7. flavonoid,NADPH:oxygen oxidoreductase (3'-hydroxylating) (rxn07822_c0), EC 1.14.14.82, 1.14.13.21
   H+ + O2 + NADPH + Garbanzol -> H2O + NADP + Fustin  (cytosol)
   KEGG R08032; MetaNetX MNXR111614